JX_bin_27_pep (JianfengLiu1/Biohydrogen_GEMs_iMeta): Murein Recycling
Organism: an organism or community that the file does not name
7 reactions and 1 gene.
The model file names no subsystems; reactions are grouped by the subsystem or pathway that their identifiers have in BiGG, VMH, KEGG or MetaCyc, so a group may be only a fragment of its pathway.

1. Murein D,D-endopeptidase (murein4px4px4p) (periplasm)
   H2O + Three disacharide linked murein units (tetrapeptide crosslinked tetrapeptide (A2pm->D-ala) & tetrapeptide corsslinked tetrapeptide (A2pm->D-ala)) (middle of chain) => Three disacharide linked murein units (tetrapeptide crosslinked tetrapeptide (A2pm->D-ala), one uncrosslinked tetrapaptide) (middle of chain)  (periplasm)

2. Murein lytic transglycosylase (murein4px4p4p) (periplasm)
   Three disacharide linked murein units (tetrapeptide crosslinked tetrapeptide (A2pm->D-ala), one uncrosslinked tetrapaptide) (middle of chain) => N-Acetyl-D-glucosamine(anhydrous)N-Acetylmuramyl-tetrapeptide + Two disacharide linked murein units, tetrapeptide corsslinked tetrapeptide (A2pm->D-ala) (middle of chain)  (periplasm)

3. N-Acetyl-D-glucosamine(anhydrous)N-Acetylmuramyl-tetrapeptide L,D-carboxypeptidase (periplasmic)
   N-Acetyl-D-glucosamine(anhydrous)N-Acetylmuramyl-tetrapeptide + H2O => D-Alanine + N-Acetyl-D-glucosamine(anhydrous)N-Acetylmuramyl-tripeptide  (periplasm)

4. N-Acetyl-D-glucosamine(anhydrous)N-Acetylmuramyl-tripeptide amidase (periplasm)
   N-Acetyl-D-glucosamine(anhydrous)N-Acetylmuramyl-tripeptide + H2O => L-alanine-D-glutamate-meso-2,6-diaminoheptanedioate + N-Acetyl-D-glucosamine(anhydrous)N-Acetylmuramic acid  (periplasm)

5. Murein D,D-endopeptidase (murein4px4p) (periplasm)
   H2O + Two disacharide linked murein units, tetrapeptide corsslinked tetrapeptide (A2pm->D-ala) (middle of chain) => Two linked disacharide tetrapeptide murein units (uncrosslinked, middle of chain)  (periplasm)

6. Murein L,D-endopeptidase (murein5px3p) (periplasm)
   H2O + Two disacharide linked murein units, pentapeptide corsslinked tripeptide (A2pm->A2pm) (middle of chain) => Two linked disacharide pentapeptide and tripeptide murein units (uncrosslinked, middle of chain)  (periplasm)
   Genes: JX_bin_27_GM000311

7. Murein lytic transglycosylase (murein3p3p) (periplasm)
   Two linked disacharide tripeptide murein units (uncrosslinked, middle of chain) => 2 N-Acetyl-D-glucosamine(anhydrous)N-Acetylmuramyl-tripeptide  (periplasm)